Squalene and cholesterol synthesis in Escherichia coli KTE211
Subsystem of AGORA2 Escherichia coli KTE211, a genome-scale metabolic model of Escherichia coli KTE211, version 2.01. It holds 4 reactions and 8 genes.

- (R)-5-Diphosphomevalonate + ATP -> ADP + CO2 + Isopentenyl diphosphate + phosphate in the cytosol. Diphosphomevalonate Decarboxylase, Cytosol, encoded by WP_000137653.1.
- Isopentenyl diphosphate <-> Dimethylallyl diphosphate in the cytosol. Isopentenyl-Diphosphate D-Isomerase (EC 5.3.3.2), encoded by A15W_RS06555 or WP_001192798.1.
- Farnesyl diphosphate <-> alpha-Farnesene + Diphosphate in the cytosol. (2E,6E)-farnesyl-diphosphate diphosphate-lyase(alpha-farnesene-forming), encoded by WP_001296258.1 or A15W_RS08965.
- ATP + (R)-mevalonate -> (R)-5-phosphonatomevalonate(3-) + ADP + H+ in the cytosol. Mevalonate Kinase (ATP) Cytosol, encoded by WP_000559091.1 or A15W_RS07200 or WP_001219313.1.